Pathway: Glycolysis / Gluconeogenesis - Chlamydia muridarum Nigg3
KEGG pathway cmx00010
Organism: Chlamydia muridarum Nigg3 (Prokaryotes > Bacteria > Chlamydiota > Chlamydia)
Derived from the reference map by orthology, which does not show that the pathway is active here.
Class: Metabolism > Carbohydrate metabolism

Glycolysis, core module involving three-carbon compounds (module M00002, complete in this genome):
(1) Glycerone phosphate <=> D-Glyceraldehyde 3-phosphate. D-Glyceraldehyde 3-phosphate <=> Glycerone phosphate (R01015, EC 5.3.1.1). Catalysed by triosephosphate isomerase (TIM): DNC_03065.
(2) D-Glyceraldehyde 3-phosphate <=> 3-Phospho-D-glyceroyl phosphate. D-Glyceraldehyde 3-phosphate + Orthophosphate + NAD+ <=> 3-Phospho-D-glyceroyl phosphate + NADH + H+ (R01061, EC 1.2.1.12). Catalysed by glyceraldehyde 3-phosphate dehydrogenase (phosphorylating): DNC_04030.
(3) 3-Phospho-D-glyceroyl phosphate <=> 3-Phospho-D-glycerate. ATP + 3-Phospho-D-glycerate <=> ADP + 3-Phospho-D-glyceroyl phosphate (R01512, EC 2.7.2.3). Catalysed by phosphoglycerate kinase: pgk (DNC_00345).
(4) 3-Phospho-D-glycerate <=> 2-Phospho-D-glycerate. 2-Phospho-D-glycerate <=> 3-Phospho-D-glycerate (R01518, EC 5.4.2.11). Catalysed by 2,3-bisphosphoglycerate-dependent phosphoglycerate mutase: DNC_00500.
(5) 2-Phospho-D-glycerate <=> Phosphoenolpyruvate. 2-Phospho-D-glycerate <=> Phosphoenolpyruvate + H2O (R00658, EC 4.2.1.11). Catalysed by enolase 1/2/3: eno (DNC_04450).
(6) Phosphoenolpyruvate => Pyruvate. ATP + Pyruvate <=> ADP + Phosphoenolpyruvate (R00200, EC 2.7.1.40). Catalysed by pyruvate kinase: DNC_03090.

Pyruvate oxidation, pyruvate => acetyl-CoA (module M00307, complete in this genome):
(1) Pyruvate + Thiamin diphosphate => 2-(alpha-Hydroxyethyl)thiamine diphosphate. Pyruvate + Thiamin diphosphate <=> 2-(alpha-Hydroxyethyl)thiamine diphosphate + CO2 (R00014, EC 1.2.4.1). Catalysed by pyruvate dehydrogenase E1 component subunit alpha: DNC_02620; pyruvate dehydrogenase E1 component subunit beta: DNC_02625.
(2) 2-(alpha-Hydroxyethyl)thiamine diphosphate + Enzyme N6-(lipoyl)lysine <=> [Dihydrolipoyllysine-residue acetyltransferase] S-acetyldihydrolipoyllysine + Thiamin diphosphate (R03270, EC 1.2.4.1). Catalysed by pyruvate dehydrogenase E1 component subunit alpha: DNC_02620; pyruvate dehydrogenase E1 component subunit beta: DNC_02625.
(3) [Dihydrolipoyllysine-residue acetyltransferase] S-acetyldihydrolipoyllysine <=> Acetyl-CoA + Enzyme N6-(dihydrolipoyl)lysine. Acetyl-CoA + Enzyme N6-(dihydrolipoyl)lysine <=> CoA + [Dihydrolipoyllysine-residue acetyltransferase] S-acetyldihydrolipoyllysine (R02569, EC 2.3.1.12). Catalysed by pyruvate dehydrogenase E2 component (dihydrolipoyllysine-residue acetyltransferase): DNC_02630.
* Alternative to steps 1-3: Pyruvate => Acetyl-CoA. Pyruvate + CoA + NAD+ <=> Acetyl-CoA + CO2 + NADH + H+ (R00209, EC 1.2.1.104). Catalysed by pyruvate dehydrogenase E1 component subunit alpha: DNC_02620; pyruvate dehydrogenase E1 component subunit beta: DNC_02625; dihydrolipoyl dehydrogenase: DNC_04300; pyruvate dehydrogenase E2 component (dihydrolipoyllysine-residue acetyltransferase): DNC_02630.
(4) Enzyme N6-(dihydrolipoyl)lysine <=> Enzyme N6-(lipoyl)lysine. Enzyme N6-(dihydrolipoyl)lysine + NAD+ <=> Enzyme N6-(lipoyl)lysine + NADH + H+ (R07618, EC 1.8.1.4). Catalysed by dihydrolipoyl dehydrogenase: DNC_04300.

Glycolysis (Embden-Meyerhof pathway), glucose => pyruvate (module M00001, partly present):
(1) alpha-D-Glucose => alpha-D-Glucose 6-phosphate. Reaction R01786 or R02189 or R09085. No gene is listed for this step.
(2) alpha-D-Glucose 6-phosphate <=> D-Fructose 6-phosphate (R13199, EC 5.3.1.9). Catalysed by glucose-6-phosphate isomerase: DNC_03330.
(3) D-Fructose 6-phosphate => D-Fructose 1,6-bisphosphate. ATP + D-Fructose 6-phosphate <=> ADP + D-Fructose 1,6-bisphosphate (R00756, EC 2.7.1.11). Catalysed by 6-phosphofructokinase 1: DNC_02390.
(4) D-Fructose 1,6-bisphosphate <=> Glycerone phosphate + D-Glyceraldehyde 3-phosphate (R01068, EC 4.1.2.13). Catalysed by fructose-bisphosphate aldolase, class I: DNC_02455.
(5) Glycerone phosphate <=> D-Glyceraldehyde 3-phosphate. Reaction R01015 (DNC_03065), as in step 1 of module M00002.
(6) D-Glyceraldehyde 3-phosphate <=> 3-Phospho-D-glyceroyl phosphate. Reaction R01061 (DNC_04030), as in step 2 of module M00002.
(7) 3-Phospho-D-glyceroyl phosphate <=> 3-Phospho-D-glycerate. Reaction R01512 (pgk), as in step 3 of module M00002.
(8) 3-Phospho-D-glycerate <=> 2-Phospho-D-glycerate. Reaction R01518 (DNC_00500), as in step 4 of module M00002.
(9) 2-Phospho-D-glycerate <=> Phosphoenolpyruvate. Reaction R00658 (eno), as in step 5 of module M00002.
(10) Phosphoenolpyruvate => Pyruvate. Reaction R00200 (DNC_03090), as in step 6 of module M00002.

Gluconeogenesis, oxaloacetate => fructose-6P (module M00003, partly present):
(1) Oxaloacetate => Phosphoenolpyruvate. GTP + Oxaloacetate <=> GDP + Phosphoenolpyruvate + CO2 (R00431, EC 4.1.1.32). Catalysed by phosphoenolpyruvate carboxykinase (GTP): DNC_00440. Alternatively: ITP + Oxaloacetate <=> IDP + Phosphoenolpyruvate + CO2 (R00726, EC 4.1.1.32). Catalysed by phosphoenolpyruvate carboxykinase (GTP): DNC_00440.
(2) Phosphoenolpyruvate <=> 2-Phospho-D-glycerate. Reaction R00658 (eno), as in step 5 of module M00002.
(3) 2-Phospho-D-glycerate <=> 3-Phospho-D-glycerate. Reaction R01518 (DNC_00500), as in step 4 of module M00002.
(4) 3-Phospho-D-glycerate <=> 3-Phospho-D-glyceroyl phosphate. Reaction R01512 (pgk), as in step 3 of module M00002.
(5) 3-Phospho-D-glyceroyl phosphate <=> D-Glyceraldehyde 3-phosphate. Reaction R01061 (DNC_04030), as in step 2 of module M00002.
(6) D-Glyceraldehyde 3-phosphate <=> Glycerone phosphate. Reaction R01015 (DNC_03065), as in step 1 of module M00002.
(7) Glycerone phosphate + D-Glyceraldehyde 3-phosphate <=> D-Fructose 1,6-bisphosphate. Reaction R01068 (DNC_02455), as in step 4 of module M00001.
(8) D-Fructose 1,6-bisphosphate => D-Fructose 6-phosphate. Reaction R00762. No gene is listed for this step.

Further reactions:
* alpha-D-Glucose 6-phosphate <=> beta-D-Glucose 6-phosphate (R02739, EC 5.3.1.9). Catalysed by glucose-6-phosphate isomerase: DNC_03330.
* alpha-D-Glucose 6-phosphate <=> beta-D-Fructose 6-phosphate (R02740, EC 5.3.1.9). Catalysed by glucose-6-phosphate isomerase: DNC_03330.
* D-Fructose 6-phosphate <=> D-Fructose 1,6-bisphosphate. Diphosphate + D-Fructose 6-phosphate <=> Orthophosphate + D-Fructose 1,6-bisphosphate (R00764, EC 2.7.1.90). Catalysed by diphosphate-dependent phosphofructokinase: DNC_02400.

Modules complete in this genome:
* Glycolysis, core module involving three-carbon compounds (M00002)
* Pyruvate oxidation, pyruvate => acetyl-CoA (M00307)
